Cardiolipin Biosynthesis CL(10:0/16:1(11Z)/18:0/28:0) (SMP0004582, PW005380)

Organism: Saccharomyces cerevisiae
Category: Metabolite Pathway / Metabolic

Steps
1. Hydrogen Ion + Glycerone phosphate + NADPH => NADP + Glycerol 3-phosphate
2. (2E)-Hexadecenoyl-CoA + Glycerol 3-phosphate => Coenzyme A + 1-palmitoylglycerol 3-phosphate; catalysed by Glycerol-3-phosphate O-acyltransferase (GPT2, SCT1)
3. Palmityl-CoA + 1-palmitoylglycerol 3-phosphate => Coenzyme A + PA(10:0/16:1(11Z)); catalysed by oleoyl-CoA: lysophosphatidate acyltransferase (LOA1, ALE1, TGL4, SLC1, TGL5)
4. Transport: PA(10:0/16:1(11Z)) [Endoplasmic Reticulum] => PA(10:0/16:1(11Z)) [Mitochondrial Outer Membrane]; transporter: ERMES COMPLEX (MMM1, MDM12, MDM10, MDM34)
5. Transport: PA(10:0/16:1(11Z)) [Mitochondrial Outer Membrane] => PA(10:0/16:1(11Z)) [Inner Membrane]; transporter: Ups1/Mdm35p heterodimer (UPS1, MDM35)
6. PA(10:0/16:1(11Z)) + Cytidine triphosphate + Hydrogen Ion => Pyrophosphate + CDP-DG(10:0/16:1(11Z)); catalysed by Phosphatidate cytidylyltransferase (CDS1, TAM41); EC 2.7.7.41
7. CDP-DG(10:0/16:1(11Z)) + Glycerol 3-phosphate => Cytidine monophosphate + PGP(16:0/16:0) + Hydrogen Ion; catalysed by CDP-diacylglycerol--glycerol-3-phosphate 3-phosphatidyltransferase (PGS1); EC 2.7.8.5
8. Water + PGP(16:0/16:0) => PG(16:0/16:0) + Phosphate; catalysed by Phosphatidylglycerophosphatase GEP4, mitochondrial (GEP4); EC 3.1.3.27
9. PG(16:0/16:0) + CDP-DG(18:0/28:0) => Cytidine monophosphate + CL(10:0/16:1(11Z)/18:0/28:0) + Hydrogen Ion; catalysed by Cardiolipin synthase (CMP-forming) (CRD1); EC 2.7.8.41
10. CL(10:0/16:1(11Z)/18:0/28:0) => CL(10:0/16:1(11Z)/18:0/28:0) (the change is not specified)
11. CL(10:0/16:1(11Z)/18:0/28:0) => 1-MLCL(0:0/16:0/16:0/16:0); catalysed by lipase Cldp1 (CENPK1137D_3078)
12. 1-MLCL(0:0/16:0/16:0/16:0) => 2-MLCL(16:0/16:0/16:0/0:0)
13. 2-MLCL(16:0/16:0/16:0/0:0) => 2-MLCL(16:0/16:0/16:0/0:0) (the change is not specified)
14. 2-MLCL(16:0/16:0/16:0/0:0) => CL(10:0/16:1(11Z)/18:0/28:0); catalysed by transacylase Taz1p (CENPK1137D_1833)

Proteins
Glycerol-3-phosphate O-acyltransferase 2 (GPT2, P36148); Glycerol-3-phosphate O-acyltransferase 1 (SCT1, P32784); acyl-CoA:lyso-phospholipid acyltransferase (ALE1, Q08548); Probable 1-acyl-sn-glycerol-3-phosphate acyltransferase (SLC1, P33333); Lipase 4 (TGL4, P36165); Lysophosphatidic acid:oleoyl-CoA acyltransferase 1 (LOA1, Q06508); Lipase 5 (TGL5, Q12043); CDP-diacylglycerol--glycerol-3-phosphate 3-phosphatidyltransferase (PGS1, P25578); Phosphatidate cytidylyltransferase, mitochondrial (TAM41, P53230); Phosphatidylglycerophosphatase GEP4, mitochondrial (GEP4, P38812); Protein UPS1, mitochondrial (UPS1, Q05776); Mitochondrial distribution and morphology protein 34 (MDM34, P53083); Phosphatidate cytidylyltransferase (CDS1, P38221); Mitochondrial distribution and morphology protein 35 (MDM35, O60200); Maintenance of mitochondrial morphology protein 1 (MMM1, P41800); Mitochondrial distribution and morphology protein 10 (MDM10, P18409); Mitochondrial distribution and morphology protein 12 (MDM12, Q92328); Cardiolipin synthase (CMP-forming) (CRD1, Q07560); lipase Cldp1 (CENPK1137D_3078, N1P9W4); transacylase Taz1p (CENPK1137D_1833, N1NWI7)

Metabolites
(2E)-Hexadecenoyl-CoA; 1-MLCL(0:0/16:0/16:0/16:0); 1-palmitoylglycerol 3-phosphate; 2-MLCL(16:0/16:0/16:0/0:0); CDP-DG(10:0/16:1(11Z)); CDP-DG(18:0/28:0); CL(10:0/16:1(11Z)/18:0/28:0); Coenzyme A; Cytidine monophosphate; Cytidine triphosphate; Glycerol 3-phosphate; Glycerone phosphate; Hydrogen Ion; NADP; NADPH; PA(10:0/16:1(11Z)); PG(16:0/16:0); PGP(16:0/16:0); Palmityl-CoA; Phosphate; Pyrophosphate; Water

Summary
The biosynthesis of cardiolipin (CL) begins in the endoplasmic reticulum. Glycerone phosphate interacts with an NADPH resulting in the release of NADP and glycerol 3-phosphate. Glycerol 3-phosphate reacts with glycerol-3-phosphate O-acyltransferase resulting in the release of 1-acyl-sn-glycerol 3-phosphate (lysophosphatidic acid or LysoPA). The resulting compound reacts with an acyl-CoA via lysophosphatidate acyltransferase, resulting in the release of a phosphatidic acid (PA or 1,2-diacyl-sn-glycerol 3-phosphate). Phosphatidic acid is transported to the mitochondrial outer membrane. Once in, it gets transported into the mitochondrial inner membrane. The phosphatidic acid reacts with cytidine triphosphate through a phosphatidate cytidyltransferase resulting in the release of a CDP-diacylglycerol (CDP-DG). The resulting compound reacts with a glycerol 3-phosphate through a CDP-diacylglycerol-glycerol-3-phosphate 3-phosphatidyltransferase resulting in the release of cytidine monophosphate and phosphatidylglycerophosphate (PGP). PGP reacts with phosphatidylglycerophosphatase GEP4 resulting in the release of phosphatidylglycerol (PG). PG reacts with a CDP-DG through a cardiolipin synthase resulting in the release of CL and cytidine monophosphate. Cardiolipin remodelling begins with the removal of an acyl chain to form 1-monolysocardiolipin (1-MLCL) via the lipase Cld1p. This is followed by the enzyme Taz1p transferring an acyl chain from a phospholipid (e.g. phosphatidylcholine) to reform cardiolipin.

References
PMID 8196651, PMID 7961476, PMID 15210723, PMID 7476212, PMID 8789261, PMID 9169874, PMID 11544256, PMID 8196765, PMID 24374639, PMID 7608137, PMID 1332308, PMID 8972579, PMID 8203164